Miscellaneous in Neisseria flavescens SK114
Subsystem of AGORA 1.03 Neisseria flavescens SK114, a genome-scale metabolic model of Neisseria flavescens SK114. It holds 3 reactions and 3 genes.

- CO2 + H2O ⇌ H+ + Bicarbonate in the cytosol. Carboxylic Acid Dissociation, encoded by g.2606.peg.954 or g.2606.peg.854.
- H2O + triphosphate(5-) → H+ + phosphate + Diphosphate in the cytosol. Inorganic Triphosphatase (EC 3.6.1.25), no gene assigned.
- Hydrogen peroxide + methanol → formaldehyde + 2 H2O in the cytosol. Peroxidase (Multiple Substrates) (EC 1.11.1.21, 1.11.1.6, 1.11.1.7), encoded by g.2606.peg.1995.